One subsystem of AGORA2 Klebsiella pneumoniae 500 1420, a genome-scale metabolic model of Klebsiella pneumoniae 500 1420, version 2.01: 210 reactions and 92 genes (part 2 of 2).
Reactions are grouped by the subsystem they have in other AGORA2 strains.

reaction | equation | compartment | EC | gene rule | PMID
anteisoheptadecanoyl-CDPdiacylglycerol-serine O-phosphatidyltransferase | CDP-1,2-dianteisoheptadecanoylglycerol (14-methyl-hexadecanoyl, anteiso-C17) + L-serine -> CMP + H+ + Phosphatidylserine (14-methyl-hexadecanoyl, anteiso-C17) | cytoplasm | 2.7.8.8 | J052_RS06390 | -
anteisoheptadecanoyl-phosphatidylserine decarboxylase | H+ + Phosphatidylserine (14-methyl-hexadecanoyl, anteiso-C17) -> CO2 + Phosphatidylethanolamine (14-methyl-hexadecanoyl, anteiso-C17) | cytoplasm | 4.1.1.65 | J052_RS24360 | -
isotetradecanoyl-glycerol-3-phosphate O-acyltransferase | Glycerol 3-phosphate + H+ + fa1coa,Iso-C14:0 CoA Isotetradecanoyl-CoA -> 1-isotetradecanoyl-sn-glycerol 3-phosphate (12-methyl-tridecanoyl, iso-C14) + CoA | cytoplasm | 2.3.1.15 | J052_RS25100 or WP_002916866.1 or (J052_RS03455 and J052_RS16145) | -
isotetradecanoyl-1-acylglycerol-3-phosphate O-acyltransferase | 1-isotetradecanoyl-sn-glycerol 3-phosphate (12-methyl-tridecanoyl, iso-C14) + fa1coa,Iso-C14:0 CoA Isotetradecanoyl-CoA -> CoA + H+ + 1,2-diisotetradecanoyl-sn-glycerol 3-phosphate (12-methyl-tridecanoyl, iso-C14) | cytoplasm | 2.3.1.51 | J052_RS03600 or WP_002916826.1 | -
isotetradecanoyl-phosphatidate cytidylyltransferase | CTP + H+ + 1,2-diisotetradecanoyl-sn-glycerol 3-phosphate (12-methyl-tridecanoyl, iso-C14) -> CDP-1,2-diisotetradecanoylglycerol (12-methyl-tridecanoyl, iso-C14) + Diphosphate | cytoplasm | 2.7.7.41 | WP_002889318.1 or J052_RS21730 | -
isotetradecanoyl-CDPdiacylglycerolsn-glycerol-3-phosphate 3-phosphatidyltransferase | CDP-1,2-diisotetradecanoylglycerol (12-methyl-tridecanoyl, iso-C14) + Glycerol 3-phosphate -> CMP + H+ + Phosphatidylglycerophosphate (12-methyltridecanoyl, iso-C14) | cytoplasm | 2.7.8.5 | J052_RS09110 or WP_002911537.1 | -
isotetradecanoyl-Phosphatidylglycerophosphate phosphohydrolase | H2O + Phosphatidylglycerophosphate (12-methyltridecanoyl, iso-C14) -> Phosphatidylglycerol (12-methyltridecanoyl, iso-C14) + phosphate | cytoplasm | 3.1.3.27 | WP_004191729.1 or J052_RS20740 or J052_RS15115 or WP_002901779.1 | -
isotetradecanoyl-CDPdiacylglycerol-serine O-phosphatidyltransferase | CDP-1,2-diisotetradecanoylglycerol (12-methyl-tridecanoyl, iso-C14) + L-serine -> CMP + H+ + Phosphatidylserine (12-methyl-tridecanoyl, iso-C14) | cytoplasm | 2.7.8.8 | J052_RS06390 | -
isotetradecanoyl-phosphatidylserine decarboxylase | H+ + Phosphatidylserine (12-methyl-tridecanoyl, iso-C14) -> CO2 + Phosphatidylethanolamine (12-methyl-tridecanoyl, iso-C14) | cytoplasm | 4.1.1.65 | J052_RS24360 | -
isopentadecanoyl-glycerol-3-phosphate O-acyltransferase | Glycerol 3-phosphate + H+ + fa3coa,Iso-C15:0 CoA Isopentadecanoyl-CoA -> 1-isopentadecanoyl-sn-glycerol 3-phosphate (13-methyl-tetradecanoyl, iso-C15) + CoA | cytoplasm | 2.3.1.15 | J052_RS25100 or WP_002916866.1 or (J052_RS16145 and J052_RS03455) | -
isopentadecanoyl-1-acylglycerol-3-phosphate O-acyltransferase | 1-isopentadecanoyl-sn-glycerol 3-phosphate (13-methyl-tetradecanoyl, iso-C15) + fa3coa,Iso-C15:0 CoA Isopentadecanoyl-CoA -> CoA + H+ + 1,2-diisopentadecanoyl-sn-glycerol 3-phosphate (13-methyl-tetradecanoyl, iso-C15) | cytoplasm | 2.3.1.51 | WP_002916826.1 or J052_RS03600 | -
isopentadecanoyl-phosphatidate cytidylyltransferase | CTP + H+ + 1,2-diisopentadecanoyl-sn-glycerol 3-phosphate (13-methyl-tetradecanoyl, iso-C15) -> CDP-1,2-diisopentadecanoylglycerol (13-methyl-tetradecanoyl, iso-C15) + Diphosphate | cytoplasm | 2.7.7.41 | WP_002889318.1 or J052_RS21730 | -
isopentadecanoyl-CDPdiacylglycerolsn-glycerol-3-phosphate 3-phosphatidyltransferase | CDP-1,2-diisopentadecanoylglycerol (13-methyl-tetradecanoyl, iso-C15) + Glycerol 3-phosphate -> CMP + H+ + Phosphatidylglycerophosphate (13-methyltetradecanoyl, iso-C15) | cytoplasm | 2.7.8.5 | J052_RS09110 or WP_002911537.1 | -
isopentadecanoyl-Phosphatidylglycerophosphate phosphohydrolase | H2O + Phosphatidylglycerophosphate (13-methyltetradecanoyl, iso-C15) -> Phosphatidylglycerol (13-methyltetradecanoyl, iso-C15) + phosphate | cytoplasm | 3.1.3.27 | J052_RS20740 or WP_004191729.1 or J052_RS15115 or WP_002901779.1 | -
isopentadecanoyl-CDPdiacylglycerol-serine O-phosphatidyltransferase | CDP-1,2-diisopentadecanoylglycerol (13-methyl-tetradecanoyl, iso-C15) + L-serine -> CMP + H+ + Phosphatidylserine (13-methyl-tetradecanoyl, iso-C15) | cytoplasm | 2.7.8.8 | J052_RS06390 | -
isopentadecanoyl-phosphatidylserine decarboxylase | H+ + Phosphatidylserine (13-methyl-tetradecanoyl, iso-C15) -> CO2 + Phosphatidylethanolamine (13-methyl-tetradecanoyl, iso-C15) | cytoplasm | 4.1.1.65 | J052_RS24360 | -
isohexadecanoyl-glycerol-3-phosphate O-acyltransferase | Glycerol 3-phosphate + H+ + fa6coa,Iso-C16:0 CoA Isohexadecanoyl-CoA -> 1-isohexadecanoyl-sn-glycerol 3-phosphate (14-methyl-pentadecanoyl, iso-C16) + CoA | cytoplasm | 2.3.1.15 | J052_RS25100 or WP_002916866.1 or (J052_RS16145 and J052_RS03455) | -
isohexadecanoyl-1-acylglycerol-3-phosphate O-acyltransferase | 1-isohexadecanoyl-sn-glycerol 3-phosphate (14-methyl-pentadecanoyl, iso-C16) + fa6coa,Iso-C16:0 CoA Isohexadecanoyl-CoA -> CoA + H+ + 1,2-diisohexadecanoyl-sn-glycerol 3-phosphate (14-methyl-pentadecanoyl, iso-C16) | cytoplasm | 2.3.1.51 | J052_RS03600 or WP_002916826.1 | -
isohexadecanoyl-phosphatidate cytidylyltransferase | CTP + H+ + 1,2-diisohexadecanoyl-sn-glycerol 3-phosphate (14-methyl-pentadecanoyl, iso-C16) -> CDP-1,2-diisohexadecanoylglycerol (14-methyl-pentadecanoyl, iso-C16) + Diphosphate | cytoplasm | 2.7.7.41 | J052_RS21730 or WP_002889318.1 | -
isohexadecanoyl-CDPdiacylglycerolsn-glycerol-3-phosphate 3-phosphatidyltransferase | CDP-1,2-diisohexadecanoylglycerol (14-methyl-pentadecanoyl, iso-C16) + Glycerol 3-phosphate -> CMP + H+ + Phosphatidylglycerophosphate (14-methylpentadecanoyl, iso-C16) | cytoplasm | 2.7.8.5 | J052_RS09110 or WP_002911537.1 | -
isohexadecanoyl-Phosphatidylglycerophosphate phosphohydrolase | H2O + Phosphatidylglycerophosphate (14-methylpentadecanoyl, iso-C16) -> Phosphatidylglycerol (14-methylpentadecanoyl, iso-C16) + phosphate | cytoplasm | 3.1.3.27 | WP_004191729.1 or J052_RS20740 or WP_002901779.1 or J052_RS15115 | -
isohexadecanoyl-CDPdiacylglycerol-serine O-phosphatidyltransferase | CDP-1,2-diisohexadecanoylglycerol (14-methyl-pentadecanoyl, iso-C16) + L-serine -> CMP + H+ + Phosphatidylserine (14-methyl-pentadecanoyl, iso-C16) | cytoplasm | 2.7.8.8 | J052_RS06390 | -
isohexadecanoyl-phosphatidylserine decarboxylase | H+ + Phosphatidylserine (14-methyl-pentadecanoyl, iso-C16) -> CO2 + Phosphatidylethanolamine (14-methyl-pentadecanoyl, iso-C16) | cytoplasm | 4.1.1.65 | J052_RS24360 | -
isoheptadecanoyl-glycerol-3-phosphate O-acyltransferase | Glycerol 3-phosphate + fa11coa, Iso-C17:0 CoA Isoheptadecanoyl-CoA -> 1-isoheptadecanoyl-sn-glycerol 3-phosphate (15-methyl-hexadecanoyl, iso-C17) + CoA | cytoplasm | 2.3.1.15 | J052_RS25100 or WP_002916866.1 or (J052_RS16145 and J052_RS03455) | -
isoheptadecanoyl-1-acylglycerol-3-phosphate O-acyltransferase | 1-isoheptadecanoyl-sn-glycerol 3-phosphate (15-methyl-hexadecanoyl, iso-C17) + fa11coa, Iso-C17:0 CoA Isoheptadecanoyl-CoA -> CoA + 1,2-diisoheptadecanoyl-sn-glycerol 3-phosphate (15-methyl-hexadecanoyl, iso-C17) | cytoplasm | 2.3.1.51 | J052_RS03600 or WP_002916826.1 | -
isoheptadecanoyl-phosphatidate cytidylyltransferase | CTP + H+ + 1,2-diisoheptadecanoyl-sn-glycerol 3-phosphate (15-methyl-hexadecanoyl, iso-C17) -> CDP-1,2-diisoheptadecanoylglycerol (15-methyl-hexadecanoyl, iso-C17) + Diphosphate | cytoplasm | 2.7.7.41 | J052_RS21730 or WP_002889318.1 | -
isoheptadecanoyl-CDPdiacylglycerolsn-glycerol-3-phosphate 3-phosphatidyltransferase | CDP-1,2-diisoheptadecanoylglycerol (15-methyl-hexadecanoyl, iso-C17) + Glycerol 3-phosphate -> CMP + H+ + Phosphatidylglycerophosphate (15-methyl-hexadecanoyl, iso-C17) | cytoplasm | 2.7.8.5 | WP_002911537.1 or J052_RS09110 | -
isoheptadecanoyl-Phosphatidylglycerophosphate phosphohydrolase | H2O + Phosphatidylglycerophosphate (15-methyl-hexadecanoyl, iso-C17) -> Phosphatidylglycerol (15-methyl-hexadecanoyl, iso-C17) + phosphate | cytoplasm | 3.1.3.27 | WP_004191729.1 or J052_RS20740 or WP_002901779.1 or J052_RS15115 | -
isoheptadecanoyl-CDPdiacylglycerol-serine O-phosphatidyltransferase | CDP-1,2-diisoheptadecanoylglycerol (15-methyl-hexadecanoyl, iso-C17) + L-serine -> CMP + H+ + Phosphatidylserine (15-methyl-hexadecanoyl, iso-C17) | cytoplasm | 2.7.8.8 | J052_RS06390 | -
isoheptadecanoyl-phosphatidylserine decarboxylase | H+ + Phosphatidylserine (15-methyl-hexadecanoyl, iso-C17) -> CO2 + Phosphatidylethanolamine (15-methyl-hexadecanoyl, iso-C17) | cytoplasm | 4.1.1.65 | J052_RS24360 | -
glycerol-3-phosphate dehydrogenase (NADP) | Glycerol 3-phosphate + NADP+ -> Dihydroxyacetone phosphate + H+ + NADPH | cytoplasm | 1.1.1.94 | J052_RS00810 or J052_RS00810 | -
glycerol-3-phosphate dehydrogenase (ubiquinone-8) | Glycerol 3-phosphate + Ubiquinone-8 -> Dihydroxyacetone phosphate + Ubiquinol-8 | cytoplasm | 1.1.99.5 | WP_002920554.1 | -
glycerol-3-phosphate dehydrogenase (menaquinone-8) | Glycerol 3-phosphate + Menaquinone 8 -> Dihydroxyacetone phosphate + Menaquinol 8 | cytoplasm | 1.1.99.5 | J052_RS01660 or ((WP_004151111.1 or J052_RS07730) and J052_RS07735) | -
glycerol-3-phosphate dehydrogenase (demethylmenaquinone-8) | 2-Demethylmenaquinone 8 + Glycerol 3-phosphate -> 2-Demethylmenaquinol 8 + Dihydroxyacetone phosphate | cytoplasm | 1.1.99.5 | J052_RS01660 or ((J052_RS07730 or WP_004151111.1) and J052_RS07735) | -
glycerol 3 phosphate dehydrogenase FAD irreversible | FAD + Glycerol 3-phosphate -> Dihydroxyacetone phosphate + FADH2 | cytoplasm | - | WP_004151111.1 or J052_RS07730 or J052_RS01660 or J052_RS07735 or WP_002920554.1 | -
Phosphatidylserine syntase (n-C14:0) | CDP-1,2-ditetradecanoylglycerol + L-serine -> CMP + H+ + phosphatidylserine (ditetradecanoyl, n-C14:0) | cytoplasm | 2.7.8.8 | J052_RS06390 | -
Phosphatidylserine decarboxylase (n-C14:0) | H+ + phosphatidylserine (ditetradecanoyl, n-C14:0) -> CO2 + phosphatidylethanolamine (ditetradecanoyl, n-C14:0) | cytoplasm | 4.1.1.65 | J052_RS24360 | -
N-Acyl-L-amino-acid amidohydrolase | N-Acyl-L-amino acid + H2O <-> R total + H+ + L-2-Amino acid | cytoplasm | - | WP_002913766.1 | -
Choline Phosphate Cytididyltransferase | choline phosphate(1-) + CTP + H+ -> CDPcholine + Diphosphate | cytoplasm | 2.7.7.15 | WP_071526609.1 | -
1-Alkyl-2-acylglycerol: choline phosphotransferase | 1-alkyl 2-acylglycerol + CDPcholine <-> 1-alkyl 2-acylglycerol 3-phosphocholine + CMP + H2O + H+ | cytoplasm | - | WP_004152903.1 | -
CDP-choline:1-alkyl-2-acetylglycerol cholinephosphotransferase | 1-Alkyl-2-acetyl-sn-glycerol + CDPcholine <-> 2-Acetyl-1-alkyl-sn-glycero-3-phosphocholine + CMP + H+ | cytoplasm | - | WP_004152903.1 | -
Choline-Phosphate Cytidylyltransferase | CTP + H+ + N-Trimethyl-2-aminoethylphosphonate -> CMP-N-trimethyl-2-aminoethylphosphonate + Diphosphate | cytoplasm | 2.7.7.15 | WP_071526609.1 | -
diacylglycerol kinase (n-C12:0) | 1,2-Diacyl-sn-glycerol (didodecanoyl, n-C12:0) + ATP -> ADP + H+ + 1,2-didodecanoyl-sn-glycerol 3-phosphate | cytoplasm | 2.7.1.107 | WP_002884819.1 or J052_RS25095 | -
diacylglycerol kinase (n-C14:0) | 1,2-Diacyl-sn-glycerol (ditetradecanoyl, n-C14:0) + ATP -> ADP + H+ + 1,2-ditetradecanoyl-sn-glycerol 3-phosphate | cytoplasm | 2.7.1.107 | J052_RS25095 or WP_002884819.1 | -
diacylglycerol kinase (n-C14:1) | 1,2-Diacyl-sn-glycerol (ditetradec-7-enoyl, n-C14:1) + ATP -> ADP + H+ + 1,2-ditetradec-7-enoyl-sn-glycerol 3-phosphate | cytoplasm | 2.7.1.107 | J052_RS25095 or WP_002884819.1 | -
diacylglycerol kinase (n-C16:0) | 1,2-Diacyl-sn-glycerol (dihexadecanoyl, n-C16:0) + ATP -> ADP + H+ + 1,2-dihexadecanoyl-sn-glycerol 3-phosphate | cytoplasm | 2.7.1.107 | J052_RS25095 or WP_002884819.1 | -
diacylglycerol kinase (n-C16:1) | 1,2-Diacyl-sn-glycerol (dihexadec-9-enoyl, n-C16:1) + ATP -> ADP + H+ + 1,2-dihexadec-9-enoyl-sn-glycerol 3-phosphate | cytoplasm | 2.7.1.107 | WP_002884819.1 or J052_RS25095 | -
diacylglycerol kinase (n-C18:0) | 1,2-Diacyl-sn-glycerol (dioctadecanoyl, n-C18:0) + ATP -> ADP + H+ + 1,2-dioctadecanoyl-sn-glycerol 3-phosphate | cytoplasm | 2.7.1.107 | J052_RS25095 or WP_002884819.1 | -
diacylglycerol kinase (n-C18:1) | 1,2-Diacyl-sn-glycerol (dioctadec-11-enoyl, n-C18:1) + ATP -> ADP + H+ + 1,2-dioctadec-11-enoyl-sn-glycerol 3-phosphate | cytoplasm | 2.7.1.107 | WP_002884819.1 or J052_RS25095 | -
Ethanolamine-Phosphate Cytidylyltransferase | (2-Aminoethyl)phosphonate + CTP + H+ -> CMP-2-aminoethylphosphonate + Diphosphate | cytoplasm | 2.7.7.14 | J052_RS18740 | -
Glycerophosphodiester Phosphodiesterase (Glycerophosphocholine) | sn-Glycero-3-phosphocholine + H2O -> Choline + Glycerol 3-phosphate + H+ | cytoplasm | 3.1.4.2, 3.1.4.46 | WP_002920785.1 or J052_RS01565 or WP_002913018.1 or J052_RS21435 or WP_002889724.1 or J052_RS07745 | -
Choline dehydrogenase (NADP) | Choline + NADP+ <-> betaine aldehyde + H+ + NADPH | cytoplasm | - | WP_002904422.1 or J052_RS12065 or J052_RS13265 or J052_RS11225 or J052_RS00435 or WP_004151427.1 or WP_004151164.1 or WP_002901258.1 or WP_002886990.1 or WP_002901714.1 or J052_RS23660 or J052_RS10250 or J052_RS01270 or WP_004151585.1 | -
Phosphatidylcholine:Sterol O-Acyltransferase | cholesterol + Phosphatidylcholine -> lysophosphatidylcholine + cholesterol ester | cytoplasm | 2.3.1.43 | J052_RS18080 or WP_004151700.1 | -
Lysolecithin 2,3-acylmutase | 2-Acyl-Sn-Glycero-3-Phosphocholine <-> lysophosphatidylcholine | cytoplasm | - | J052_RS02780 or WP_002918370.1 | -
anteisoheptadecanoyl-Diacylglycerol kinase | 1,2-Dianteisoheptadecanoyl-sn-glycerol + ATP -> ADP + H+ + 1,2-dianteisoheptadecanoyl-sn-glycerol 3-phosphate (14-methyl-hexadecanoyl, anteiso-C17) | cytoplasm | 2.7.1.107 | WP_002884819.1 or J052_RS25095 | -
anteisopentadecanoyl-Diacylglycerol kinase | 1,2-Dianteisopentadecanoyl-sn-glycerol + ATP -> ADP + H+ + 1,2-dianteisopentadecanoyl-sn-glycerol 3-phosphate (12-methyl-tetradecanoyl, anteiso-C15) | cytoplasm | 2.7.1.107 | WP_002884819.1 or J052_RS25095 | -
isoheptadecanoyl-Diacylglycerol kinase | 1,2-Diisoheptadecanoyl-sn-glycerol + ATP -> ADP + H+ + 1,2-diisoheptadecanoyl-sn-glycerol 3-phosphate (15-methyl-hexadecanoyl, iso-C17) | cytoplasm | 2.7.1.107 | J052_RS25095 or WP_002884819.1 | -
isohexadecanoyl-Diacylglycerol kinase | 1,2-Diisohexadecanoyl-sn-glycerol + ATP -> ADP + H+ + 1,2-diisohexadecanoyl-sn-glycerol 3-phosphate (14-methyl-pentadecanoyl, iso-C16) | cytoplasm | 2.7.1.107 | J052_RS25095 or WP_002884819.1 | -
isopentadecanoyl-Diacylglycerol kinase | 1,2-Diisopentadecanoyl-sn-glycerol + ATP -> ADP + H+ + 1,2-diisopentadecanoyl-sn-glycerol 3-phosphate (13-methyl-tetradecanoyl, iso-C15) | cytoplasm | 2.7.1.107 | WP_002884819.1 or J052_RS25095 | -
isotetradecanoyl-Diacylglycerol kinase | 1,2-Diisotetradecanoyl-sn-glycerol + ATP -> ADP + H+ + 1,2-diisotetradecanoyl-sn-glycerol 3-phosphate (12-methyl-tridecanoyl, iso-C14) | cytoplasm | 2.7.1.107 | J052_RS25095 or WP_002884819.1 | -
Lysophospholipase L1 (2-acylglycerophosphoethanolamine, n-C12:0) | 1-Acyl-sn-glycero-3-phosphoethanolamine (n-C12:0) + H2O -> laurate + sn-Glycero-3-phosphoethanolamine + H+ | cytoplasm | 3.1.1.5 | WP_002883412.1 or J052_RS25665 | -
Glycerophosphodiester phosphodiesterase (Glycerophosphoethanolamine) | sn-Glycero-3-phosphoethanolamine + H2O -> Ethanolamine + Glycerol 3-phosphate + H+ | cytoplasm | 3.1.4.46 | J052_RS01565 or WP_002920785.1 or WP_002913018.1 or WP_002889724.1 or J052_RS21435 or J052_RS07745 | -
Lysophospholipase L1 (2-acylglycerophosphoethanolamine, n-C14:0) | 1-Acyl-sn-glycero-3-phosphoethanolamine (n-C14:0) + H2O -> sn-Glycero-3-phosphoethanolamine + H+ + tetradecanoate (n-C14:0) | cytoplasm | 3.1.1.5 | WP_002883412.1 or J052_RS25665 | -
Lysophospholipase L1 (2-acylglycerophosphoethanolamine, n-C14:1) | 1-Acyl-sn-glycero-3-phosphoethanolamine (n-C14:1) + H2O -> sn-Glycero-3-phosphoethanolamine + H+ + tetradecenoate (n-C14:1) | cytoplasm | 3.1.1.5 | WP_002883412.1 or J052_RS25665 | -
Lysophospholipase L1 (2-acylglycerophosphoethanolamine, n-C16:0) | 1-Acyl-sn-glycero-3-phosphoethanolamine (n-C16:0) + H2O -> sn-Glycero-3-phosphoethanolamine + H+ + Hexadecanoate (n-C16:0) | cytoplasm | 3.1.1.5 | WP_002883412.1 or J052_RS25665 | -
Lysophospholipase L1 (2-acylglycerophosphoethanolamine, n-C16:1) | 1-Acyl-sn-glycero-3-phosphoethanolamine (n-C16:1) + H2O -> sn-Glycero-3-phosphoethanolamine + H+ + Hexadecenoate (n-C16:1) | cytoplasm | 3.1.1.5 | WP_002883412.1 or J052_RS25665 | -
Lysophospholipase L1 (2-acylglycerophosphoethanolamine, n-C18:0) | 1-Acyl-sn-glycero-3-phosphoethanolamine (n-C18:0) + H2O -> sn-Glycero-3-phosphoethanolamine + H+ + octadecanoate (n-C18:0) | cytoplasm | 3.1.1.5 | WP_002883412.1 or J052_RS25665 | -
Lysophospholipase L1 (2-acylglycerophosphoethanolamine, n-C18:1) | 1-Acyl-sn-glycero-3-phosphoethanolamine (n-C18:1) + H2O -> sn-Glycero-3-phosphoethanolamine + H+ + octadecenoate (n-C18:1) | cytoplasm | 3.1.1.5 | J052_RS25665 or WP_002883412.1 | -
Lysophospholipase L1 (2-acylglycerophosphoglycerol, n-C12:0) | 1-Acyl-sn-glycero-3-phosphoglycerol (n-C12:0) + H2O -> laurate + Glycerophosphoglycerol + H+ | cytoplasm | 3.1.1.5 | WP_002883412.1 or J052_RS25665 | -
Glycerophosphodiester phosphodiesterase (Glycerophosphoglycerol) | Glycerophosphoglycerol + H2O -> Glycerol 3-phosphate + Glycerol + H+ | cytoplasm | 3.1.4.46 | J052_RS21435 or WP_002889724.1 or WP_002913018.1 or WP_002920785.1 or J052_RS01565 or J052_RS07745 | -
Lysophospholipase L1 (2-acylglycerophosphoglycerol, n-C14:0) | 1-Acyl-sn-glycero-3-phosphoglycerol (n-C14:0) + H2O -> Glycerophosphoglycerol + H+ + tetradecanoate (n-C14:0) | cytoplasm | 3.1.1.5 | WP_002883412.1 or J052_RS25665 | -
Lysophospholipase L1 (2-acylglycerophosphoglycerol, n-C14:1) | 1-Acyl-sn-glycero-3-phosphoglycerol (n-C14:1) + H2O -> Glycerophosphoglycerol + H+ + tetradecenoate (n-C14:1) | cytoplasm | 3.1.1.5 | WP_002883412.1 or J052_RS25665 | -
Lysophospholipase L1 (2-acylglycerophosphoglycerol, n-C16:0) | 1-Acyl-sn-glycero-3-phosphoglycerol (n-C16:0) + H2O -> Glycerophosphoglycerol + H+ + Hexadecanoate (n-C16:0) | cytoplasm | 3.1.1.5 | WP_002883412.1 or J052_RS25665 | -
Lysophospholipase L1 (2-acylglycerophosphoglycerol, n-C16:1) | 1-Acyl-sn-glycero-3-phosphoglycerol (n-C16:1) + H2O -> Glycerophosphoglycerol + H+ + Hexadecenoate (n-C16:1) | cytoplasm | 3.1.1.5 | WP_002883412.1 or J052_RS25665 | -
Lysophospholipase L1 (2-acylglycerophosphoglycerol, n-C18:0) | 1-Acyl-sn-glycero-3-phosphoglycerol (n-C18:0) + H2O -> Glycerophosphoglycerol + H+ + octadecanoate (n-C18:0) | cytoplasm | 3.1.1.5 | J052_RS25665 or WP_002883412.1 | -
Lysophospholipase L1 (2-acylglycerophosphoglycerol, n-C18:1) | 1-Acyl-sn-glycero-3-phosphoglycerol (n-C18:1) + H2O -> Glycerophosphoglycerol + H+ + octadecenoate (n-C18:1) | cytoplasm | 3.1.1.5 | WP_002883412.1 or J052_RS25665 | -
Lysophospholipase L2 (2-acylglycerophosphotidate, n-C12:0) | 2-dodecanoyl-sn-glycerol 3-phosphate + H2O -> laurate + Glycerol 3-phosphate + 2 H+ | cytoplasm | 3.1.1.5 | WP_002883412.1 or J052_RS25665 | -
Lysophospholipase L2 (2-acylglycerophosphotidate, n-C14:0) | 2-tetradecanoyl-sn-glycerol 3-phosphate + H2O -> Glycerol 3-phosphate + 2 H+ + tetradecanoate (n-C14:0) | cytoplasm | 3.1.1.5 | WP_002883412.1 or J052_RS25665 | -
Lysophospholipase L2 (2-acylglycerophosphotidate, n-C14:1) | 2-tetradec-7-enoyl-sn-glycerol 3-phosphate + H2O -> Glycerol 3-phosphate + 2 H+ + tetradecenoate (n-C14:1) | cytoplasm | 3.1.1.5 | J052_RS25665 or WP_002883412.1 | -
Lysophospholipase L2 (2-acylglycerophosphotidate, n-C16:0) | 2-hexadecanoyl-sn-glycerol 3-phosphate + H2O -> Glycerol 3-phosphate + 2 H+ + Hexadecanoate (n-C16:0) | cytoplasm | 3.1.1.5 | J052_RS25665 or WP_002883412.1 | -
Lysophospholipase L2 (2-acylglycerophosphotidate, n-C16:1) | 2-hexadec-9-enoyl-sn-glycerol 3-phosphate + H2O -> Glycerol 3-phosphate + 2 H+ + Hexadecenoate (n-C16:1) | cytoplasm | 3.1.1.5 | WP_002883412.1 or J052_RS25665 | -
Lysophospholipase L2 (2-acylglycerophosphotidate, n-C18:0) | 2-octadecanoyl-sn-glycerol 3-phosphate + H2O -> Glycerol 3-phosphate + 2 H+ + octadecanoate (n-C18:0) | cytoplasm | 3.1.1.5 | WP_002883412.1 or J052_RS25665 | -
Lysophospholipase L2 (2-acylglycerophosphotidate, n-C18:1) | 2-octadec-11-enoyl-sn-glycerol 3-phosphate + H2O -> Glycerol 3-phosphate + 2 H+ + octadecenoate (n-C18:1) | cytoplasm | 3.1.1.5 | J052_RS25665 or WP_002883412.1 | -
Lysophospholipase L2 (2-acylglycerophosphoethanolamine, n-C12:0) | 2-Acyl-sn-glycero-3-phosphoethanolamine (n-C12:0) + H2O -> laurate + sn-Glycero-3-phosphoethanolamine + H+ | cytoplasm | 3.1.1.5 | J052_RS25665 or WP_002883412.1 | -
Lysophospholipase L2 (2-acylglycerophosphoethanolamine, n-C14:0) | 2-Acyl-sn-glycero-3-phosphoethanolamine (n-C14:0) + H2O -> sn-Glycero-3-phosphoethanolamine + H+ + tetradecanoate (n-C14:0) | cytoplasm | 3.1.1.5 | WP_002883412.1 or J052_RS25665 | -
Lysophospholipase L2 (2-acylglycerophosphoethanolamine, n-C14:1) | 2-Acyl-sn-glycero-3-phosphoethanolamine (n-C14:1) + H2O -> sn-Glycero-3-phosphoethanolamine + H+ + tetradecenoate (n-C14:1) | cytoplasm | 3.1.1.5 | J052_RS25665 or WP_002883412.1 | -
Lysophospholipase L2 (2-acylglycerophosphoethanolamine, n-C16:0) | 2-Acyl-sn-glycero-3-phosphoethanolamine (n-C16:0) + H2O -> sn-Glycero-3-phosphoethanolamine + H+ + Hexadecanoate (n-C16:0) | cytoplasm | 3.1.1.5 | J052_RS25665 or WP_002883412.1 | -
Lysophospholipase L2 (2-acylglycerophosphoethanolamine, n-C16:1) | 2-Acyl-sn-glycero-3-phosphoethanolamine (n-C16:1) + H2O -> sn-Glycero-3-phosphoethanolamine + H+ + Hexadecenoate (n-C16:1) | cytoplasm | 3.1.1.5 | J052_RS25665 or WP_002883412.1 | -
Lysophospholipase L2 (2-acylglycerophosphoethanolamine, n-C18:0) | 2-Acyl-sn-glycero-3-phosphoethanolamine (n-C18:0) + H2O -> sn-Glycero-3-phosphoethanolamine + H+ + octadecanoate (n-C18:0) | cytoplasm | 3.1.1.5 | WP_002883412.1 or J052_RS25665 | -
Lysophospholipase L2 (2-acylglycerophosphoethanolamine, n-C18:1) | 2-Acyl-sn-glycero-3-phosphoethanolamine (n-C18:1) + H2O -> sn-Glycero-3-phosphoethanolamine + H+ + octadecenoate (n-C18:1) | cytoplasm | 3.1.1.5 | WP_002883412.1 or J052_RS25665 | -
Lysophospholipase L2 (2-acylglycerophosphoglycerol, n-C12:0) | 2-Acyl-sn-glycero-3-phosphoglycerol (n-C12:0) + H2O -> laurate + Glycerophosphoglycerol + H+ | cytoplasm | 3.1.1.5 | J052_RS25665 or WP_002883412.1 | -
Lysophospholipase L2 (2-acylglycerophosphoglycerol, n-C14:0) | 2-Acyl-sn-glycero-3-phosphoglycerol (n-C14:0) + H2O -> Glycerophosphoglycerol + H+ + tetradecanoate (n-C14:0) | cytoplasm | 3.1.1.5 | J052_RS25665 or WP_002883412.1 | -
Lysophospholipase L2 (2-acylglycerophosphoglycerol, n-C14:1) | 2-Acyl-sn-glycero-3-phosphoglycerol (n-C14:1) + H2O -> Glycerophosphoglycerol + H+ + tetradecenoate (n-C14:1) | cytoplasm | 3.1.1.5 | WP_002883412.1 or J052_RS25665 | -
Lysophospholipase L2 (2-acylglycerophosphoglycerol, n-C16:0) | 2-Acyl-sn-glycero-3-phosphoglycerol (n-C16:0) + H2O -> Glycerophosphoglycerol + H+ + Hexadecanoate (n-C16:0) | cytoplasm | 3.1.1.5 | WP_002883412.1 or J052_RS25665 | -
Lysophospholipase L2 (2-acylglycerophosphoglycerol, n-C16:1) | 2-Acyl-sn-glycero-3-phosphoglycerol (n-C16:1) + H2O -> Glycerophosphoglycerol + H+ + Hexadecenoate (n-C16:1) | cytoplasm | 3.1.1.5 | J052_RS25665 or WP_002883412.1 | -
Lysophospholipase L2 (2-acylglycerophosphoglycerol, n-C18:0) | 2-Acyl-sn-glycero-3-phosphoglycerol (n-C18:0) + H2O -> Glycerophosphoglycerol + H+ + octadecanoate (n-C18:0) | cytoplasm | 3.1.1.5 | WP_002883412.1 or J052_RS25665 | -
Lysophospholipase L2 (2-acylglycerophosphoglycerol, n-C18:1) | 2-Acyl-sn-glycero-3-phosphoglycerol (n-C18:1) + H2O -> Glycerophosphoglycerol + H+ + octadecenoate (n-C18:1) | cytoplasm | 3.1.1.5 | J052_RS25665 or WP_002883412.1 | -
Serine-phosphoethanolamine ethanolaminephosphohydrolase | H2O + Serine phosphoethanolamine <-> O-phosphonatoethanaminium(1-) + H+ + L-serine | cytoplasm | - | J052_RS23675 or J052_RS03550 | -
Phosphoethanolamine Cytidyltransferase | CTP + O-phosphonatoethanaminium(1-) + H+ -> CDP-ethanolamine(1-) + Diphosphate | cytoplasm | 2.7.7.14 | J052_RS18740 | -
Alkyl Acylglycerol Phosphoethanolamine Transferase | 1-alkyl 2-acylglycerol + CDP-ethanolamine(1-) + H+ -> 1-alkyl 2-acylglycerol 3-phosphoethanolamine + CMP + H2O | cytoplasm | - | WP_002888562.1 or J052_RS22270 | -
S-Adenosyl-L-Methionine:Ethanolamine-Phosphate N-Methyltransferase | S-Adenosyl-L-methionine + O-phosphonatoethanaminium(1-) <-> N-methylethanolaminium phosphate(1-) + S-Adenosyl-L-homocysteine + H+ | cytoplasm | 2.1.1.103 | WP_004150429.1 | -
CTP:N-methylethanolamine-phosphate cytidylyltransferase | N-methylethanolaminium phosphate(1-) + CTP + H+ <-> CDP-N-methylethanolamine + Diphosphate | cytoplasm | - | WP_004151063.1 or J052_RS05440 | -

Subsystem: Glycerophospholipid metabolism